One subsystem of 16bestgem Thalassiosira pseudonana, a genome-scale metabolic model of Thalassiosira pseudonana: 7 reactions and 13 genes.

1. R03634
   stachyose + H2O → raffinose + α-D-galactopyranose  (cytosol)
   Genes: THAPSDRAFT_31661

2. ATP:D-galactose 1-phosphotransferase
   α-D-galactopyranose + ATP ⇌ H+ + α-D-galactose 1-phosphate + ADP  (cytosol)
   Genes: (THAPSDRAFT_260829) or (THAPS_11039) or (THAPSDRAFT_2376) or (THAPSDRAFT_12152)

3. UDPglucose:alpha-D-galactose-1-phosphate uridylyltransferase
   UDP-α-D-glucose + α-D-galactose 1-phosphate ⇌ UDP-α-D-galactose + α-D-glucopyranose 1-phosphate  (cytosol)
   Genes: THAPSDRAFT_12152

4. dual function enzyme: UDP-glucose 4-epimerase
   UDP-α-D-glucose ⇌ UDP-α-D-galactose  (cytosol)
   Genes: (THAPS_35532) or (THAPSDRAFT_40675) or (THAPSDRAFT_40675 and THAPS_35532) or (THAPSDRAFT_41548)

5. UTP:alpha-D-hexose-1-phosphate uridylyltransferase
   H+ + α-D-galactose 1-phosphate + UTP ⇌ UDP-α-D-galactose + diphosphate  (cytosol)
   Genes: (THAPSDRAFT_13482) or (THAPSDRAFT_42326) or (THAPSDRAFT_36631) or (THAPSDRAFT_42326 and THAPSDRAFT_13482)

6. UTP:alpha-D-glucose-1-phosphate uridylyltransferase
   UTP + α-D-glucopyranose 1-phosphate + H+ ⇌ diphosphate + UDP-α-D-glucose  (cytosol)
   Genes: (THAPSDRAFT_262059) or (THAPSDRAFT_13482) or (THAPSDRAFT_36631) or (THAPSDRAFT_42326) or (THAPSDRAFT_42326 and THAPSDRAFT_13482) or (THAPSDRAFT_268621)

7. R06070
   raffinose + H2O → α-D-galactopyranose + sucrose  (cytosol)
   Genes: THAPSDRAFT_31661

Subsystem: stachyose degradation